Amino sugar and nucleotide sugar metabolism in Lacticaseibacillus rhamnosus
Subsystem of Lactobacillus rhamnosus strain 308 (Tjmoutinho/Lactobacillus), a genome-scale metabolic model of Lacticaseibacillus rhamnosus. It holds 15 reactions and 17 genes.
The model file names no subsystems; reactions are grouped by the subsystem or pathway that their identifiers have in BiGG, VMH, KEGG or MetaCyc, so a group may be only a fragment of its pathway.

1. ATP:L-arabinose 1-phosphotransferase, EC 2.7.1.46
   ATP + L-Arabinose <=> ADP + H+ + beta-L-Arabinose 1-phosphate  (cytosol)
   Genes: 47715__SBML_DOTXSBML_DOT__peg_._2567

2. CDP-3,6-dideoxy-D-glucose 2-epimerase, EC 5.1.3.10
   CDPparatose <=> CDPtyvelose  (cytosol)
   Genes: 47715__SBML_DOTXSBML_DOT__peg_._2522

3. N-Acetyl-D-glucosamine 1-phosphate 1,6-phosphomutase, EC 5.4.2.3
   N-Acetyl-D-glucosamine 6-phosphate <=> N-Acetyl-D-glucosamine1-phosphate  (cytosol)
   Genes: 47715__SBML_DOTXSBML_DOT__peg_._1904 or 47715__SBML_DOTXSBML_DOT__peg_._2955

4. UTP:N-acetyl-alpha-D-glucosamine-1-phosphate uridylyltransferase, EC 2.7.7.23
   UTP + N-Acetyl-D-glucosamine1-phosphate <=> PPi + UDP-N-acetylglucosamine  (cytosol)
   Genes: (47715__SBML_DOTXSBML_DOT__peg_._1285 and 47715__SBML_DOTXSBML_DOT__peg_._1285) or 47715__SBML_DOTXSBML_DOT__peg_._2979

5. UDP-N-acetyl-D-glucosamine 2-epimerase, EC 3.2.1.183, 5.1.3.14
   H2O + UDP-N-acetylglucosamine => UDP + N-Acetyl-D-mannosamine  (cytosol)
   Genes: 47715__SBML_DOTXSBML_DOT__peg_._2522

6. UDP-N-acetyl-D-glucosamine 4-epimerase, EC 5.1.3.2, 5.1.3.7
   UDP-N-acetylglucosamine <=> UDP-N-acetyl-D-galactosamine  (cytosol)
   Genes: 47715__SBML_DOTXSBML_DOT__peg_._2515 or 47715__SBML_DOTXSBML_DOT__peg_._300

7. UDP-N-acetyl-D-glucosamine 2-epimerase, EC 5.1.3.14
   UDP-N-acetylglucosamine <=> UDP-N-acetyl-D-mannosamine  (cytosol)
   Genes: 47715__SBML_DOTXSBML_DOT__peg_._2522

8. Phosphoenolpyruvate:UDP-N-acetyl-D-glucosamine 1-carboxyvinyl-transferase, EC 2.5.1.7
   UDP-N-acetylglucosamine + Phosphoenolpyruvate <=> Phosphate + UDP-N-acetylglucosamine enolpyruvate  (cytosol)
   Genes: 47715__SBML_DOTXSBML_DOT__peg_._3137

9. UDP-N-acetylmuramate:NADP+ oxidoreductase, EC 1.1.1.158, 1.3.1.98
   NADP + UDP-MurNAc <=> NADPH + H+ + UDP-N-acetylglucosamine enolpyruvate  (cytosol)
   Genes: 47715__SBML_DOTXSBML_DOT__peg_._580

10. N-Acetyl-D-glucosamine-6-phosphate amidohydrolase, EC 3.5.1.25
   H2O + N-Acetyl-D-glucosamine 6-phosphate <=> Acetate + D-Glucosamine phosphate  (cytosol)
   Genes: 47715__SBML_DOTXSBML_DOT__peg_._1926 or 47715__SBML_DOTXSBML_DOT__peg_._2138

11. D-glucosamine-6-phosphate aminohydrolase (ketol isomerizing), EC 3.5.99.6
   H2O + D-Glucosamine phosphate => NH3 + D-fructose-6-phosphate  (cytosol)
   Genes: 47715__SBML_DOTXSBML_DOT__peg_._1738

12. D-Glucosamine 1-phosphate 1,6-phosphomutase, EC 5.4.2.10
   D-Glucosamine1-phosphate <=> D-Glucosamine phosphate  (cytosol)
   Genes: 47715__SBML_DOTXSBML_DOT__peg_._525 or 47715__SBML_DOTXSBML_DOT__peg_._597

13. UDP-glucose 4,6-hydro-lyase (UDP-4-dehydro-6-deoxy-D-glucose-forming), EC 4.2.1.76
   UDP-glucose <=> H2O + UDP-4-oxo-6-deoxy-D-glucose  (cytosol)
   Genes: 47715__SBML_DOTXSBML_DOT__peg_._782

14. Acetyl-CoA:D-glucosamine-1-phosphate N-acetyltransferase, EC 2.3.1.157
   Acetyl-CoA + D-Glucosamine1-phosphate => CoA + H+ + N-Acetyl-D-glucosamine1-phosphate  (cytosol)
   Genes: 47715__SBML_DOTXSBML_DOT__peg_._1285 and 47715__SBML_DOTXSBML_DOT__peg_._1285

15. ATP:D-galacturonate 1-phosphotransferase, EC 2.7.1.44
   ATP + D-Galacturonate <=> ADP + H+ + D-Galacturonate 1-phosphate  (cytosol)
   Genes: 47715__SBML_DOTXSBML_DOT__peg_._120